One subsystem of EMBL GEMs Cryptobacterium curtum DSM 15641, a genome-scale metabolic model of Cryptobacterium curtum DSM 15641: 3 reactions and 1 gene.
The model file names no subsystems; reactions are grouped by the subsystem or pathway that their identifiers have in BiGG, VMH, KEGG or MetaCyc, so a group may be only a fragment of its pathway.

- (R)-2,3-Dihydroxy-3-methylpentanoate -> H2O + R 2 Oxo 3 methylpentanoate in the cytosol. Dihydroxy acid dehydratase  2 3 dihydroxy 3 methylpentanoate, encoded by WP_041225236.1.
- H2O + L-Isoleucine + NAD+ <-> H+ + NADH + Ammonium + R 2 Oxo 3 methylpentanoate in the cytosol. Isoleucine dehydrogenase (EC 1.4.1.20, 1.4.1.9), no gene assigned.
- CoA + NAD+ + S Methylmalonate semialdehyde -> CO2 + NADH + Propanoyl-CoA in the cytosol. Methylmalonate semialdehyde dehydrogenase  acylating, no gene assigned.

Subsystem: Amino acids and related molecules